A KEGG organism pathway
Organism: Wolbachia endosymbiont of Oryzaephilus surinamensis (Prokaryotes > Bacteria > Alphaproteobacteria > Wolbachia)
Derived from the reference map by orthology, which does not show that the pathway is active here.

## Reaction sequence 1
1. 5-Phospho-alpha-D-ribose 1-diphosphate + L-Glutamine => 5-Phosphoribosylamine. 5-Phosphoribosylamine + Diphosphate + L-Glutamate <=> L-Glutamine + 5-Phospho-alpha-D-ribose 1-diphosphate + H2O (R01072, EC 2.4.2.14). Catalysed by amidophosphoribosyltransferase: purF (MJ631_05125).
2. 5-Phosphoribosylamine => 5'-Phosphoribosylglycinamide. ATP + 5-Phosphoribosylamine + Glycine <=> ADP + Orthophosphate + 5'-Phosphoribosylglycinamide (R04144, EC 6.3.4.13). Catalysed by phosphoribosylamine---glycine ligase: purD (MJ631_00025).
3. 5'-Phosphoribosylglycinamide => 5'-Phosphoribosyl-N-formylglycinamide. 10-Formyltetrahydrofolate + 5'-Phosphoribosylglycinamide <=> Tetrahydrofolate + 5'-Phosphoribosyl-N-formylglycinamide (R04325, EC 2.1.2.2). Catalysed by phosphoribosylglycinamide formyltransferase 1: purN (MJ631_00265).
4. 5'-Phosphoribosyl-N-formylglycinamide => 2-(Formamido)-N1-(5'-phosphoribosyl)acetamidine. ATP + 5'-Phosphoribosyl-N-formylglycinamide + L-Glutamine + H2O <=> ADP + Orthophosphate + 2-(Formamido)-N1-(5'-phosphoribosyl)acetamidine + L-Glutamate (R04463, EC 6.3.5.3). Catalysed by phosphoribosylformylglycinamidine synthase subunit PurQ / glutaminase: MJ631_05615; phosphoribosylformylglycinamidine synthase subunit PurSL: MJ631_02980.
5. 2-(Formamido)-N1-(5'-phosphoribosyl)acetamidine => Aminoimidazole ribotide. ATP + 2-(Formamido)-N1-(5'-phosphoribosyl)acetamidine <=> ADP + Orthophosphate + Aminoimidazole ribotide (R04208, EC 6.3.3.1). Catalysed by phosphoribosylformylglycinamidine cyclo-ligase: purM (MJ631_05640).
6. Aminoimidazole ribotide => 5-Carboxyamino-1-(5-phospho-D-ribosyl)imidazole. ATP + Aminoimidazole ribotide + HCO3- <=> ADP + Orthophosphate + 5-Carboxyamino-1-(5-phospho-D-ribosyl)imidazole (R07404, EC 6.3.4.18). Catalysed by 5-(carboxyamino)imidazole ribonucleotide synthase: MJ631_07055.
7. 5-Carboxyamino-1-(5-phospho-D-ribosyl)imidazole <=> 1-(5-Phospho-D-ribosyl)-5-amino-4-imidazolecarboxylate (R07405, EC 5.4.99.18). Catalysed by 5-(carboxyamino)imidazole ribonucleotide mutase: purE (MJ631_04760).
8. 1-(5-Phospho-D-ribosyl)-5-amino-4-imidazolecarboxylate <=> 1-(5'-Phosphoribosyl)-5-amino-4-(N-succinocarboxamide)-imidazole. ATP + 1-(5-Phospho-D-ribosyl)-5-amino-4-imidazolecarboxylate + L-Aspartate <=> ADP + Orthophosphate + 1-(5'-Phosphoribosyl)-5-amino-4-(N-succinocarboxamide)-imidazole (R04591, EC 6.3.2.6). Catalysed by phosphoribosylaminoimidazole-succinocarboxamide synthase: MJ631_05635.
9. 1-(5'-Phosphoribosyl)-5-amino-4-(N-succinocarboxamide)-imidazole <=> 1-(5'-Phosphoribosyl)-5-amino-4-imidazolecarboxamide. 1-(5'-Phosphoribosyl)-5-amino-4-(N-succinocarboxamide)-imidazole <=> Fumarate + 1-(5'-Phosphoribosyl)-5-amino-4-imidazolecarboxamide (R04559, EC 4.3.2.2). Catalysed by adenylosuccinate lyase: purB (MJ631_06725).
10. 1-(5'-Phosphoribosyl)-5-amino-4-imidazolecarboxamide => 1-(5'-Phosphoribosyl)-5-formamido-4-imidazolecarboxamide. 10-Formyltetrahydrofolate + 1-(5'-Phosphoribosyl)-5-amino-4-imidazolecarboxamide <=> Tetrahydrofolate + 1-(5'-Phosphoribosyl)-5-formamido-4-imidazolecarboxamide (R04560, EC 2.1.2.3). Catalysed by phosphoribosylaminoimidazolecarboxamide formyltransferase / IMP cyclohydrolase: purH (MJ631_00060).
11. 1-(5'-Phosphoribosyl)-5-formamido-4-imidazolecarboxamide <=> IMP. IMP + H2O <=> 1-(5'-Phosphoribosyl)-5-formamido-4-imidazolecarboxamide (R01127, EC 3.5.4.10). Catalysed by phosphoribosylaminoimidazolecarboxamide formyltransferase / IMP cyclohydrolase: purH.

## Reaction sequence 2
1. IMP => Xanthosine 5'-phosphate. IMP + NAD+ + H2O <=> Xanthosine 5'-phosphate + NADH + H+ (R01130, EC 1.1.1.205). Catalysed by IMP dehydrogenase: guaB (MJ631_00145).
2. Xanthosine 5'-phosphate => GMP. ATP + Xanthosine 5'-phosphate + Ammonia <=> AMP + Diphosphate + GMP (R01230, EC 6.3.5.2). Catalysed by GMP synthase (glutamine-hydrolysing): guaA (MJ631_00320). Alternatively: ATP + Xanthosine 5'-phosphate + L-Glutamine + H2O <=> AMP + Diphosphate + GMP + L-Glutamate (R01231, EC 6.3.5.2). Catalysed by GMP synthase (glutamine-hydrolysing): guaA.
3. GMP <=> GDP. ATP + GMP <=> ADP + GDP (R00332, EC 2.7.4.8). Catalysed by guanylate kinase: gmk (MJ631_06855).
4. GDP <=> GTP. ATP + GDP <=> ADP + GTP (R00330, EC 2.7.4.6). Catalysed by nucleoside-diphosphate kinase: ndk (MJ631_07475).

## Reaction sequence 3
1. IMP => N6-(1,2-Dicarboxyethyl)-AMP. GTP + IMP + L-Aspartate <=> GDP + Orthophosphate + N6-(1,2-Dicarboxyethyl)-AMP (R01135, EC 6.3.4.4). Catalysed by adenylosuccinate synthase: MJ631_03145.
2. N6-(1,2-Dicarboxyethyl)-AMP => AMP. N6-(1,2-Dicarboxyethyl)-AMP <=> Fumarate + AMP (R01083, EC 4.3.2.2). Catalysed by adenylosuccinate lyase: purB.
3. AMP <=> ADP. ATP + AMP <=> 2 ADP (R00127, EC 2.7.4.3). Catalysed by adenylate kinase: MJ631_04065.
4. ADP <=> ATP. ATP + NDP <=> ADP + Nucleoside triphosphate (R00331, EC 2.7.4.6). Catalysed by nucleoside-diphosphate kinase: ndk.

## Reaction sequence 4
1. ADP => dADP. dADP + Thioredoxin disulfide + H2O <=> Thioredoxin + ADP (R02017, EC 1.17.4.1). Catalysed by ribonucleoside-diphosphate reductase alpha chain: MJ631_04265; ribonucleoside-diphosphate reductase beta chain: MJ631_03250.
2. dADP <=> dATP. ATP + dADP <=> ADP + dATP (R01137, EC 2.7.4.6). Catalysed by nucleoside-diphosphate kinase: ndk.
3. New starting compound: GDP => dGDP. dGDP + Thioredoxin disulfide + H2O <=> GDP + Thioredoxin (R02019, EC 1.17.4.1). Catalysed by ribonucleoside-diphosphate reductase alpha chain: MJ631_04265; ribonucleoside-diphosphate reductase beta chain: MJ631_03250.
4. dGDP <=> dGTP. ATP + dGDP <=> ADP + dGTP (R01857, EC 2.7.4.6). Catalysed by nucleoside-diphosphate kinase: ndk.
5. New starting compound: CDP => dCDP. dCDP + Thioredoxin disulfide + H2O <=> Thioredoxin + CDP (R02024, EC 1.17.4.1). Catalysed by ribonucleoside-diphosphate reductase alpha chain: MJ631_04265; ribonucleoside-diphosphate reductase beta chain: MJ631_03250.
6. dCDP => dCTP. ATP + dCDP <=> ADP + dCTP (R02326, EC 2.7.4.6). Catalysed by nucleoside-diphosphate kinase: ndk.
7. New starting compound: UDP => dUDP. dUDP + Thioredoxin disulfide + H2O <=> Thioredoxin + UDP (R02018, EC 1.17.4.1). Catalysed by ribonucleoside-diphosphate reductase alpha chain: MJ631_04265; ribonucleoside-diphosphate reductase beta chain: MJ631_03250.
8. dUDP => dUTP. ATP + dUDP <=> ADP + dUTP (R02331, EC 2.7.4.6). Catalysed by nucleoside-diphosphate kinase: ndk.

## Further reactions
* IMP => Inosine. IMP + H2O <=> Inosine + Orthophosphate (R01126, EC 3.1.3.5). Catalysed by 5'/3'-nucleotidase: surE (MJ631_07085).
* AMP => Adenosine. AMP + H2O <=> Adenosine + Orthophosphate (R00183, EC 3.1.3.5). Catalysed by 5'/3'-nucleotidase: surE.
* GMP => Guanosine. GMP + H2O <=> Guanosine + Orthophosphate (R01227, EC 3.1.3.5). Catalysed by 5'/3'-nucleotidase: surE.
* D-Ribose 5-phosphate => 5-Phospho-alpha-D-ribose 1-diphosphate. ATP + D-Ribose 5-phosphate <=> AMP + 5-Phospho-alpha-D-ribose 1-diphosphate (R01049, EC 2.7.6.1). Catalysed by ribose-phosphate pyrophosphokinase: MJ631_02950.
* dAMP <=> dADP. ATP + dAMP <=> ADP + dADP (R01547, EC 2.7.4.3). Catalysed by adenylate kinase: MJ631_04065.
* dAMP <=> Deoxyadenosine. dAMP + H2O <=> Deoxyadenosine + Orthophosphate (R02088, EC 3.1.3.5). Catalysed by 5'/3'-nucleotidase: surE.
* Xanthosine 5'-phosphate => Xanthosine. Xanthosine 5'-phosphate + H2O <=> Xanthosine + Orthophosphate (R02719, EC 3.1.3.5). Catalysed by 5'/3'-nucleotidase: surE.
* dGMP <=> Deoxyguanosine. dGMP + H2O <=> Deoxyguanosine + Orthophosphate (R01968, EC 3.1.3.5). Catalysed by 5'/3'-nucleotidase: surE.
* dGMP <=> dGDP. ATP + dGMP <=> ADP + dGDP (R02090, EC 2.7.4.8). Catalysed by guanylate kinase: gmk.
* N6-Succino-2-amino-2'-deoxyadenylate => dZMP. N6-Succino-2-amino-2'-deoxyadenylate <=> dZMP + Fumarate (R12851, EC 4.3.2.2). Catalysed by adenylosuccinate lyase: purB.
* dZMP => dZDP. dZMP + ATP <=> dZDP + ADP (R12852, EC 2.7.4.8). Catalysed by guanylate kinase: gmk.
* dZDP => dZTP. dZDP + ATP <=> dZTP + ADP (R12853, EC 2.7.4.6). Catalysed by nucleoside-diphosphate kinase: ndk.
* dGTP => Deoxyguanosine. dGTP + H2O <=> Deoxyguanosine + Triphosphate (R01856, EC 3.1.5.1). Catalysed by dGTPase: MJ631_06225.
* IDP <=> ITP. ATP + IDP <=> ADP + ITP (R00722, EC 2.7.4.6). Catalysed by nucleoside-diphosphate kinase: ndk.
* dIDP <=> dITP. ATP + dIDP <=> ADP + dITP (R03530, EC 2.7.4.6). Catalysed by nucleoside-diphosphate kinase: ndk.
* 3'-AMP => Adenosine. 3'-AMP + H2O <=> Adenosine + Orthophosphate (R01562, EC 3.1.3.6). Catalysed by 5'/3'-nucleotidase: surE.
* Guanosine 3'-phosphate => Guanosine. Guanosine 3'-phosphate + H2O <=> Guanosine + Orthophosphate (R02148, EC 3.1.3.6). Catalysed by 5'/3'-nucleotidase: surE.

This pathway is Purine metabolism - Wolbachia endosymbiont of Oryzaephilus surinamensis.
KEGG pathway ssiv00230
Class: Metabolism > Nucleotide metabolism

## Modules complete in this genome
* De novo purine biosynthesis, PRPP + glutamine => IMP (M00048)
* Adenine ribonucleotide biosynthesis, IMP => ADP,ATP (M00049)
* Guanine ribonucleotide biosynthesis, IMP => GDP,GTP (M00050)
* Deoxyribonucleotide biosynthesis, ADP/GDP/CDP/UDP => dATP/dGTP/dCTP/dUTP (M00053)
* PRPP biosynthesis, ribose-5P => PRPP (M00005)
